One subsystem of AUG15_reduced_model_CF_ZeLa_P6_Bio146 (LewisLabUCSD/iCHO3K), a genome-scale metabolic model of an organism or community that the file does not name: 60 reactions and 36 genes.

- 10-formyltetrahydrofolate-[glu](7) [cytosol] → 10-formyltetrahydrofolate-[glu](7) [lysosome]. 7-glutamyl-10FTHF transport, lysosomal, no gene assigned.
- 10-formyltetrahydrofolate [cytosol] ⇌ 10-formyltetrahydrofolate [lysosome]. 10-Formyltetrahydrofolate lysosomal transport via diffusion, no gene assigned.
- heptaglutamyl folate (dhf) [cytosol] → heptaglutamyl folate (dhf) [lysosome]. 7-glutamyl-DHF transport, lysosomal, no gene assigned.
- heptaglutamyl folate (thf) [cytosol] → heptaglutamyl folate (thf) [lysosome]. 7-glutamyl-THF transport, lysosomal, no gene assigned.
- n-acetyl-d-galactosamine [lysosome] → n-acetyl-d-galactosamine [cytosol]. N-acetyl-galactosamine lysosomal efflux, no gene assigned.
- n-acetyl-d-glucosamine [lysosome] ⇌ n-acetyl-d-glucosamine [cytosol]. N-acetyl-glucosamine lysosomal efflux, no gene assigned.
- H+ [cytosol] + n-acetylneuraminate [cytosol] ⇌ H+ [lysosome] + n-acetylneuraminate [lysosome]. N-acetylneuraminate transport into lysososme, encoded by Slc17a5.
- adenosine [lysosome] ⇌ adenosine [cytosol]. adenosine facilated transport from lysosome, encoded by Slc29a3.
- atp c10h12n5o13p3 [cytosol] + 3 H+ [cytosol] + h2o [cytosol] → phosphate [cytosol] + adp c10h12n5o10p2 [cytosol] + 4 H+ [lysosome]. V-type ATPase, H+ transporting, lysosomal (EC 3.6.3.14), encoded by ((Atp6v0a4 and Atp6v0b and Atp6v0c and Atp6v0e1 and Atp6v0d2) or (Atp6v0a4 and Atp6v0b and Atp6v0c and Atp6v0e1 and Atp6v0d1) or (Atp6v0b and Atp6v0c and Atp6v0e1 and Atp6v0a1 and Atp6v0d2) or (Atp6v0b and Atp6v0c and Atp6v0e1 and Atp6v0a1 and Atp6v0d1) or (Atp6v0b and Atp6v0c and Atp6v0e1 and Atp6v0a4 and Atp6v0d2) or (Atp6v0b and Atp6v0c and Atp6v0e1 and Tcirg1 and Atp6v0d1) or (Atp6v0b and Atp6v0c and Atp6v0e1 and Atp6v0d2 and Atp6v0a4) or (Atp6v0b and Atp6v0c and Atp6v0e1 and Atp6v0d1 and Atp6v0a2) or (Atp6v0b and Atp6v0c and Atp6v0e1 and Tcirg1 and Atp6v0d2) or (Atp6v0b and Atp6v0c and Atp6v0e1 and Atp6v0a4 and Atp6v0d1) or (Atp6v0b and Atp6v0c and Atp6v0e1 and Atp6v0d2 and Atp6v0a2) or (Atp6v0b and Atp6v0c and Atp6v0e1 and Atp6v0d1 and Atp6v0a4) or (Atp6v0b and Atp6v0c and Atp6v0e1 and Tcirg1 and Atp6v0d2) or (Atp6v0b and Atp6v0c and Atp6v0e1 and Tcirg1 and Atp6v0d1)) and ((Atp6v1d and Atp6v1f and Atp6v1e1 and Atp6v1c2 and Atp6v1a and Atp6v1h and Atp6v1g1 and Atp6v1b2) or (Atp6v1d and Atp6v1f and Atp6v1g3 and Atp6v1c2 and Atp6v1b1 and Atp6v1e2 and Atp6v1h and Atp6v1a) or (Atp6v1d and Atp6v1h and Atp6v1f and Atp6v1g2 and Atp6v1e2 and Atp6v1a and Atp6v1b2 and Atp6v1c1) or (Atp6v1d and Atp6v1f and Atp6v1c2 and Atp6v1g2 and Atp6v1a and Atp6v1e2 and Atp6v1h and Atp6v1b2) or (Atp6v1d and Atp6v1f and Atp6v1g2 and Atp6v1h and Atp6v1e1 and Atp6v1c1 and Atp6v1a and Atp6v1b2) or (Atp6v1d and Atp6v1h and Atp6v1f and Atp6v1g2 and Atp6v1e1 and Atp6v1a and Atp6v1c1 and Atp6v1b2) or (Atp6v1d and Atp6v1h and Atp6v1f and Atp6v1g3 and Atp6v1e1 and Atp6v1b1 and Atp6v1a and Atp6v1c1) or (Atp6v1d and Atp6v1f and Atp6v1c2 and Atp6v1e2 and Atp6v1g3 and Atp6v1h and Atp6v1a and Atp6v1b2) or (Atp6v1d and Atp6v1f and Atp6v1g3 and Atp6v1e1 and Atp6v1b1 and Atp6v1a and Atp6v1h and Atp6v1c1) or (Atp6v1d and Atp6v1f and Atp6v1h and Atp6v1e1 and Atp6v1c2 and Atp6v1g2 and Atp6v1b1 and Atp6v1a) or (Atp6v1d and Atp6v1f and Atp6v1g2 and Atp6v1c1 and Atp6v1a and Atp6v1e2 and Atp6v1h and Atp6v1b2) or (Atp6v1d and Atp6v1h and Atp6v1f and Atp6v1a and Atp6v1e2 and Atp6v1g1 and Atp6v1c1 and Atp6v1b2) or (Atp6v1d and Atp6v1h and Atp6v1f and Atp6v1g2 and Atp6v1c2 and Atp6v1b1 and Atp6v1e2 and Atp6v1a) or (Atp6v1d and Atp6v1f and Atp6v1g2 and Atp6v1b1 and Atp6v1e1 and Atp6v1c1 and Atp6v1a and Atp6v1h) or (Atp6v1d and Atp6v1f and Atp6v1e2 and Atp6v1g3 and Atp6v1h and Atp6v1a and Atp6v1b2 and Atp6v1c1) or (Atp6v1d and Atp6v1h and Atp6v1f and Atp6v1g2 and Atp6v1e2 and Atp6v1c1 and Atp6v1a and Atp6v1b2) or (Atp6v1d and Atp6v1f and Atp6v1h and Atp6v1e1 and Atp6v1b1 and Atp6v1a and Atp6v1g3 and Atp6v1c1) or (Atp6v1d and Atp6v1h and Atp6v1f and Atp6v1g2 and Atp6v1e1 and Atp6v1c1 and Atp6v1b1 and Atp6v1a) or (Atp6v1d and Atp6v1f and Atp6v1e1 and Atp6v1a and Atp6v1h and Atp6v1g3 and Atp6v1c1 and Atp6v1b2) or (Atp6v1d and Atp6v1h and Atp6v1f and Atp6v1g2 and Atp6v1b1 and Atp6v1e2 and Atp6v1c1 and Atp6v1a) or (Atp6v1d and Atp6v1f and Atp6v1g2 and Atp6v1e2 and Atp6v1h and Atp6v1a and Atp6v1b2 and Atp6v1c1) or (Atp6v1d and Atp6v1h and Atp6v1f and Atp6v1b1 and Atp6v1a and Atp6v1e2 and Atp6v1g1 and Atp6v1c1) or (Atp6v1d and Atp6v1h and Atp6v1f and Atp6v1g2 and Atp6v1b1 and Atp6v1e2 and Atp6v1c1 and Atp6v1a) or (Atp6v1d and Atp6v1f and Atp6v1g3 and Atp6v1c2 and Atp6v1b1 and Atp6v1a and Atp6v1e2 and Atp6v1h) or (Atp6v1d and Atp6v1f and Atp6v1c2 and Atp6v1b1 and Atp6v1e2 and Atp6v1g3 and Atp6v1h and Atp6v1a) or (Atp6v1d and Atp6v1f and Atp6v1g2 and Atp6v1b1 and Atp6v1h and Atp6v1e1 and Atp6v1a and Atp6v1c1) or (Atp6v1d and Atp6v1h and Atp6v1f and Atp6v1g3 and Atp6v1e1 and Atp6v1c1 and Atp6v1a and Atp6v1b2) or (Atp6v1d and Atp6v1h and Atp6v1f and Atp6v1g3 and Atp6v1e2 and Atp6v1a and Atp6v1b2 and Atp6v1c1) or (Atp6v1d and Atp6v1f and Atp6v1g3 and Atp6v1e1 and Atp6v1a and Atp6v1h and Atp6v1c1 and Atp6v1b2) or (Atp6v1d and Atp6v1h and Atp6v1f and Atp6v1b1 and Atp6v1e2 and Atp6v1g3 and Atp6v1c1 and Atp6v1a) or (Atp6v1d and Atp6v1f and Atp6v1e2 and Atp6v1g3 and Atp6v1h and Atp6v1c1 and Atp6v1a and Atp6v1b2) or (Atp6v1d and Atp6v1f and Atp6v1c2 and Atp6v1g2 and Atp6v1b1 and Atp6v1e2 and Atp6v1h and Atp6v1a) or (Atp6v1d and Atp6v1h and Atp6v1f and Atp6v1g3 and Atp6v1e1 and Atp6v1c2 and Atp6v1a and Atp6v1b2) or (Atp6v1d and Atp6v1h and Atp6v1f and Atp6v1c2 and Atp6v1a and Atp6v1e2 and Atp6v1g1 and Atp6v1b2) or (Atp6v1d and Atp6v1f and Atp6v1c1 and Atp6v1g2 and Atp6v1a and Atp6v1e2 and Atp6v1h and Atp6v1b2) or (Atp6v1d and Atp6v1f and Atp6v1g3 and Atp6v1b1 and Atp6v1e2 and Atp6v1h and Atp6v1c1 and Atp6v1a) or (Atp6v1d and Atp6v1h and Atp6v1f and Atp6v1e1 and Atp6v1g2 and Atp6v1b1 and Atp6v1a and Atp6v1c1) or (Atp6v1d and Atp6v1f and Atp6v1h and Atp6v1g3 and Atp6v1e1 and Atp6v1c2 and Atp6v1a and Atp6v1b2) or (Atp6v1d and Atp6v1h and Atp6v1f and Atp6v1e1 and Atp6v1c1 and Atp6v1a and Atp6v1g3 and Atp6v1b2) or (Atp6v1d and Atp6v1h and Atp6v1f and Atp6v1g2 and Atp6v1e2 and Atp6v1c1 and Atp6v1a and Atp6v1b2) or (Atp6v1d and Atp6v1f and Atp6v1g2 and Atp6v1h and Atp6v1e1 and Atp6v1a and Atp6v1b2 and Atp6v1c1) or (Atp6v1d and Atp6v1f and Atp6v1g2 and Atp6v1e1 and Atp6v1c1 and Atp6v1a and Atp6v1h and Atp6v1b2) or (Atp6v1d and Atp6v1f and Atp6v1g2 and Atp6v1e2 and Atp6v1h and Atp6v1a and Atp6v1b2 and Atp6v1c1) or (Atp6v1d and Atp6v1f and Atp6v1g3 and Atp6v1e1 and Atp6v1c1 and Atp6v1a and Atp6v1h and Atp6v1b2) or (Atp6v1d and Atp6v1f and Atp6v1g3 and Atp6v1e2 and Atp6v1h and Atp6v1c1 and Atp6v1a and Atp6v1b2) or (Atp6v1d and Atp6v1f and Atp6v1e1 and Atp6v1c1 and Atp6v1a and Atp6v1h and Atp6v1g1 and Atp6v1b2) or (Atp6v1d and Atp6v1f and Atp6v1g2 and Atp6v1b1 and Atp6v1h and Atp6v1e1 and Atp6v1c1 and Atp6v1a) or (Atp6v1d and Atp6v1f and Atp6v1e1 and Atp6v1c2 and Atp6v1a and Atp6v1h and Atp6v1g3 and Atp6v1b2) or (Atp6v1d and Atp6v1h and Atp6v1f and Atp6v1e1 and Atp6v1c2 and Atp6v1a and Atp6v1g1 and Atp6v1b2) or (Atp6v1d and Atp6v1f and Atp6v1g3 and Atp6v1b1 and Atp6v1e2 and Atp6v1h and Atp6v1a and Atp6v1c1) or (Atp6v1d and Atp6v1f and Atp6v1h and Atp6v1g3 and Atp6v1e1 and Atp6v1b1 and Atp6v1a and Atp6v1c1) or (Atp6v1d and Atp6v1f and Atp6v1h and Atp6v1e1 and Atp6v1a and Atp6v1g3 and Atp6v1c1 and Atp6v1b2) or (Atp6v1d and Atp6v1f and Atp6v1a and Atp6v1e2 and Atp6v1h and Atp6v1g1 and Atp6v1c1 and Atp6v1b2) or (Atp6v1d and Atp6v1f and Atp6v1g2 and Atp6v1b1 and Atp6v1e2 and Atp6v1h and Atp6v1c1 and Atp6v1a) or (Atp6v1d and Atp6v1f and Atp6v1h and Atp6v1g3 and Atp6v1e1 and Atp6v1c1 and Atp6v1b1 and Atp6v1a) or (Atp6v1d and Atp6v1h and Atp6v1f and Atp6v1e1 and Atp6v1c2 and Atp6v1g2 and Atp6v1a and Atp6v1b2) or (Atp6v1d and Atp6v1f and Atp6v1g2 and Atp6v1b1 and Atp6v1h and Atp6v1e1 and Atp6v1a and Atp6v1c1) or (Atp6v1d and Atp6v1f and Atp6v1c2 and Atp6v1a and Atp6v1e2 and Atp6v1h and Atp6v1g1 and Atp6v1b2) or (Atp6v1d and Atp6v1h and Atp6v1f and Atp6v1e1 and Atp6v1c1 and Atp6v1a and Atp6v1g1 and Atp6v1b2) or (Atp6v1d and Atp6v1h and Atp6v1f and Atp6v1b1 and Atp6v1g3 and Atp6v1e1 and Atp6v1c1 and Atp6v1a) or (Atp6v1d and Atp6v1h and Atp6v1f and Atp6v1c1 and Atp6v1b1 and Atp6v1a and Atp6v1e2 and Atp6v1g1) or (Atp6v1d and Atp6v1f and Atp6v1e1 and Atp6v1c2 and Atp6v1b1 and Atp6v1a and Atp6v1h and Atp6v1g3) or (Atp6v1d and Atp6v1h and Atp6v1f and Atp6v1g2 and Atp6v1b1 and Atp6v1e2 and Atp6v1a and Atp6v1c1) or (Atp6v1d and Atp6v1h and Atp6v1f and Atp6v1c2 and Atp6v1b1 and Atp6v1a and Atp6v1e2 and Atp6v1g1) or (Atp6v1d and Atp6v1f and Atp6v1h and Atp6v1e1 and Atp6v1c2 and Atp6v1a and Atp6v1g3 and Atp6v1b2) or (Atp6v1d and Atp6v1f and Atp6v1c2 and Atp6v1a and Atp6v1e2 and Atp6v1h and Atp6v1g3 and Atp6v1b2) or (Atp6v1d and Atp6v1f and Atp6v1g2 and Atp6v1h and Atp6v1e1 and Atp6v1a and Atp6v1b2 and Atp6v1c1) or (Atp6v1d and Atp6v1f and Atp6v1g2 and Atp6v1h and Atp6v1e1 and Atp6v1c2 and Atp6v1a and Atp6v1b2) or (Atp6v1d and Atp6v1f and Atp6v1g3 and Atp6v1c2 and Atp6v1a and Atp6v1e2 and Atp6v1h and Atp6v1b2) or (Atp6v1d and Atp6v1f and Atp6v1e1 and Atp6v1c1 and Atp6v1a and Atp6v1h and Atp6v1g3 and Atp6v1b2) or (Atp6v1d and Atp6v1h and Atp6v1f and Atp6v1g3 and Atp6v1b1 and Atp6v1e2 and Atp6v1c1 and Atp6v1a) or (Atp6v1d and Atp6v1f and Atp6v1h and Atp6v1c2 and Atp6v1b1 and Atp6v1a and Atp6v1e2 and Atp6v1g1) or (Atp6v1d and Atp6v1h and Atp6v1f and Atp6v1e2 and Atp6v1g3 and Atp6v1a and Atp6v1b2 and Atp6v1c1) or (Atp6v1d and Atp6v1h and Atp6v1f and Atp6v1c2 and Atp6v1e2 and Atp6v1g3 and Atp6v1a and Atp6v1b2) or (Atp6v1d and Atp6v1f and Atp6v1b1 and Atp6v1g1 and Atp6v1h and Atp6v1e1 and Atp6v1c1 and Atp6v1a) or (Atp6v1d and Atp6v1h and Atp6v1f and Atp6v1e1 and Atp6v1c1 and Atp6v1b1 and Atp6v1a and Atp6v1g1) or (Atp6v1d and Atp6v1f and Atp6v1g2 and Atp6v1b1 and Atp6v1a and Atp6v1e2 and Atp6v1h and Atp6v1c1) or (Atp6v1d and Atp6v1f and Atp6v1h and Atp6v1g3 and Atp6v1e1 and Atp6v1c2 and Atp6v1b1 and Atp6v1a) or (Atp6v1d and Atp6v1f and Atp6v1b1 and Atp6v1g1 and Atp6v1h and Atp6v1e1 and Atp6v1a and Atp6v1c1) or (Atp6v1d and Atp6v1f and Atp6v1g1 and Atp6v1h and Atp6v1e1 and Atp6v1a and Atp6v1b2 and Atp6v1c1) or (Atp6v1d and Atp6v1f and Atp6v1e1 and Atp6v1c2 and Atp6v1b1 and Atp6v1a and Atp6v1h and Atp6v1g1) or (Atp6v1d and Atp6v1h and Atp6v1f and Atp6v1g2 and Atp6v1c2 and Atp6v1e2 and Atp6v1a and Atp6v1b2) or (Atp6v1d and Atp6v1f and Atp6v1e1 and Atp6v1c2 and Atp6v1g2 and Atp6v1b1 and Atp6v1a and Atp6v1h) or (Atp6v1d and Atp6v1f and Atp6v1b1 and Atp6v1e2 and Atp6v1g3 and Atp6v1h and Atp6v1a and Atp6v1c1) or (Atp6v1d and Atp6v1f and Atp6v1b1 and Atp6v1g3 and Atp6v1e1 and Atp6v1c1 and Atp6v1a and Atp6v1h) or (Atp6v1d and Atp6v1h and Atp6v1f and Atp6v1g3 and Atp6v1c2 and Atp6v1b1 and Atp6v1e2 and Atp6v1a) or (Atp6v1d and Atp6v1h and Atp6v1f and Atp6v1e1 and Atp6v1b1 and Atp6v1a and Atp6v1g3 and Atp6v1c1) or (Atp6v1d and Atp6v1h and Atp6v1f and Atp6v1g3 and Atp6v1e2 and Atp6v1c1 and Atp6v1a and Atp6v1b2) or (Atp6v1d and Atp6v1f and Atp6v1e1 and Atp6v1b1 and Atp6v1a and Atp6v1h and Atp6v1g1 and Atp6v1c1) or (Atp6v1d and Atp6v1f and Atp6v1g2 and Atp6v1c2 and Atp6v1b1 and Atp6v1e2 and Atp6v1h and Atp6v1a) or (Atp6v1d and Atp6v1f and Atp6v1h and Atp6v1e1 and Atp6v1c1 and Atp6v1a and Atp6v1g3 and Atp6v1b2) or (Atp6v1d and Atp6v1f and Atp6v1c2 and Atp6v1g2 and Atp6v1e2 and Atp6v1h and Atp6v1a and Atp6v1b2) or (Atp6v1d and Atp6v1f and Atp6v1g2 and Atp6v1b1 and Atp6v1e2 and Atp6v1h and Atp6v1a and Atp6v1c1) or (Atp6v1d and Atp6v1h and Atp6v1f and Atp6v1e1 and Atp6v1a and Atp6v1g1 and Atp6v1c1 and Atp6v1b2) or (Atp6v1d and Atp6v1f and Atp6v1g2 and Atp6v1b1 and Atp6v1a and Atp6v1e2 and Atp6v1h and Atp6v1c1) or (Atp6v1d and Atp6v1f and Atp6v1g2 and Atp6v1b1 and Atp6v1h and Atp6v1e1 and Atp6v1c1 and Atp6v1a) or (Atp6v1d and Atp6v1h and Atp6v1f and Atp6v1g2 and Atp6v1e1 and Atp6v1c1 and Atp6v1a and Atp6v1b2) or (Atp6v1d and Atp6v1f and Atp6v1g2 and Atp6v1h and Atp6v1e1 and Atp6v1c1 and Atp6v1a and Atp6v1b2) or (Atp6v1d and Atp6v1f and Atp6v1g3 and Atp6v1c1 and Atp6v1a and Atp6v1e2 and Atp6v1h and Atp6v1b2) or (Atp6v1d and Atp6v1h and Atp6v1f and Atp6v1g3 and Atp6v1e1 and Atp6v1a and Atp6v1c1 and Atp6v1b2) or (Atp6v1d and Atp6v1f and Atp6v1g2 and Atp6v1c2 and Atp6v1a and Atp6v1e2 and Atp6v1h and Atp6v1b2) or (Atp6v1d and Atp6v1f and Atp6v1g3 and Atp6v1e2 and Atp6v1h and Atp6v1a and Atp6v1b2 and Atp6v1c1) or (Atp6v1d and Atp6v1f and Atp6v1g2 and Atp6v1e1 and Atp6v1a and Atp6v1h and Atp6v1b2 and Atp6v1c1) or (Atp6v1d and Atp6v1f and Atp6v1g2 and Atp6v1b1 and Atp6v1e1 and Atp6v1a and Atp6v1h and Atp6v1c1) or (Atp6v1d and Atp6v1f and Atp6v1h and Atp6v1c2 and Atp6v1a and Atp6v1e2 and Atp6v1g1 and Atp6v1b2) or (Atp6v1d and Atp6v1f and Atp6v1g3 and Atp6v1c1 and Atp6v1b1 and Atp6v1a and Atp6v1e2 and Atp6v1h) or (Atp6v1d and Atp6v1h and Atp6v1f and Atp6v1g2 and Atp6v1b1 and Atp6v1e2 and Atp6v1a and Atp6v1c1) or (Atp6v1d and Atp6v1f and Atp6v1g3 and Atp6v1a and Atp6v1e2 and Atp6v1h and Atp6v1c1 and Atp6v1b2) or (Atp6v1d and Atp6v1f and Atp6v1g3 and Atp6v1e1 and Atp6v1c1 and Atp6v1b1 and Atp6v1a and Atp6v1h) or (Atp6v1d and Atp6v1h and Atp6v1f and Atp6v1g3 and Atp6v1e1 and Atp6v1c2 and Atp6v1b1 and Atp6v1a) or (Atp6v1d and Atp6v1f and Atp6v1h and Atp6v1g3 and Atp6v1e1 and Atp6v1a and Atp6v1c1 and Atp6v1b2) or (Atp6v1d and Atp6v1h and Atp6v1f and Atp6v1g2 and Atp6v1e2 and Atp6v1a and Atp6v1b2 and Atp6v1c1) or (Atp6v1d and Atp6v1f and Atp6v1h and Atp6v1b1 and Atp6v1a and Atp6v1e2 and Atp6v1g1 and Atp6v1c1) or (Atp6v1d and Atp6v1f and Atp6v1h and Atp6v1g3 and Atp6v1e1 and Atp6v1c1 and Atp6v1a and Atp6v1b2) or (Atp6v1d and Atp6v1f and Atp6v1e1 and Atp6v1c2 and Atp6v1g2 and Atp6v1a and Atp6v1h and Atp6v1b2) or (Atp6v1d and Atp6v1f and Atp6v1c1 and Atp6v1g2 and Atp6v1b1 and Atp6v1a and Atp6v1e2 and Atp6v1h) or (Atp6v1d and Atp6v1h and Atp6v1f and Atp6v1g3 and Atp6v1c2 and Atp6v1e2 and Atp6v1a and Atp6v1b2) or (Atp6v1d and Atp6v1f and Atp6v1h and Atp6v1e1 and Atp6v1c2 and Atp6v1b1 and Atp6v1a and Atp6v1g3) or (Atp6v1d and Atp6v1h and Atp6v1f and Atp6v1e1 and Atp6v1c2 and Atp6v1b1 and Atp6v1a and Atp6v1g1) or (Atp6v1d and Atp6v1f and Atp6v1c1 and Atp6v1a and Atp6v1e2 and Atp6v1h and Atp6v1g3 and Atp6v1b2) or (Atp6v1d and Atp6v1f and Atp6v1e1 and Atp6v1a and Atp6v1h and Atp6v1g1 and Atp6v1c1 and Atp6v1b2) or (Atp6v1d and Atp6v1h and Atp6v1f and Atp6v1g2 and Atp6v1e1 and Atp6v1b1 and Atp6v1a and Atp6v1c1) or (Atp6v1d and Atp6v1f and Atp6v1g2 and Atp6v1h and Atp6v1e1 and Atp6v1c2 and Atp6v1b1 and Atp6v1a) or (Atp6v1d and Atp6v1f and Atp6v1c1 and Atp6v1a and Atp6v1e2 and Atp6v1h and Atp6v1g1 and Atp6v1b2) or (Atp6v1d and Atp6v1f and Atp6v1b1 and Atp6v1a and Atp6v1e2 and Atp6v1h and Atp6v1g1 and Atp6v1c1) or (Atp6v1d and Atp6v1f and Atp6v1g2 and Atp6v1e2 and Atp6v1h and Atp6v1c1 and Atp6v1a and Atp6v1b2) or (Atp6v1d and Atp6v1h and Atp6v1f and Atp6v1e1 and Atp6v1c2 and Atp6v1g2 and Atp6v1b1 and Atp6v1a) or (Atp6v1d and Atp6v1h and Atp6v1f and Atp6v1e2 and Atp6v1g3 and Atp6v1c1 and Atp6v1a and Atp6v1b2) or (Atp6v1d and Atp6v1f and Atp6v1e1 and Atp6v1b1 and Atp6v1a and Atp6v1h and Atp6v1g3 and Atp6v1c1) or (Atp6v1d and Atp6v1h and Atp6v1f and Atp6v1c1 and Atp6v1a and Atp6v1e2 and Atp6v1g1 and Atp6v1b2) or (Atp6v1d and Atp6v1f and Atp6v1g2 and Atp6v1e1 and Atp6v1c1 and Atp6v1a and Atp6v1h and Atp6v1b2) or (Atp6v1d and Atp6v1f and Atp6v1g1 and Atp6v1h and Atp6v1e1 and Atp6v1c1 and Atp6v1a and Atp6v1b2) or (Atp6v1d and Atp6v1h and Atp6v1f and Atp6v1e1 and Atp6v1c1 and Atp6v1g2 and Atp6v1b1 and Atp6v1a) or (Atp6v1d and Atp6v1f and Atp6v1g3 and Atp6v1b1 and Atp6v1a and Atp6v1e2 and Atp6v1h and Atp6v1c1) or (Atp6v1d and Atp6v1f and Atp6v1g3 and Atp6v1e1 and Atp6v1c2 and Atp6v1a and Atp6v1h and Atp6v1b2) or (Atp6v1d and Atp6v1f and Atp6v1g2 and Atp6v1a and Atp6v1e2 and Atp6v1h and Atp6v1c1 and Atp6v1b2) or (Atp6v1d and Atp6v1f and Atp6v1g2 and Atp6v1c2 and Atp6v1e2 and Atp6v1h and Atp6v1a and Atp6v1b2) or (Atp6v1d and Atp6v1f and Atp6v1h and Atp6v1c1 and Atp6v1b1 and Atp6v1a and Atp6v1e2 and Atp6v1g1) or (Atp6v1d and Atp6v1h and Atp6v1f and Atp6v1e1 and Atp6v1c2 and Atp6v1a and Atp6v1g3 and Atp6v1b2) or (Atp6v1d and Atp6v1h and Atp6v1f and Atp6v1c2 and Atp6v1g2 and Atp6v1b1 and Atp6v1e2 and Atp6v1a) or (Atp6v1d and Atp6v1f and Atp6v1g2 and Atp6v1e1 and Atp6v1a and Atp6v1h and Atp6v1b2 and Atp6v1c1) or (Atp6v1d and Atp6v1f and Atp6v1g2 and Atp6v1c2 and Atp6v1b1 and Atp6v1a and Atp6v1e2 and Atp6v1h) or (Atp6v1d and Atp6v1f and Atp6v1h and Atp6v1e1 and Atp6v1c2 and Atp6v1a and Atp6v1g1 and Atp6v1b2) or (Atp6v1d and Atp6v1f and Atp6v1c2 and Atp6v1g2 and Atp6v1b1 and Atp6v1a and Atp6v1e2 and Atp6v1h) or (Atp6v1d and Atp6v1h and Atp6v1f and Atp6v1c2 and Atp6v1g2 and Atp6v1e2 and Atp6v1a and Atp6v1b2) or (Atp6v1d and Atp6v1f and Atp6v1b1 and Atp6v1e2 and Atp6v1g3 and Atp6v1h and Atp6v1c1 and Atp6v1a) or (Atp6v1d and Atp6v1f and Atp6v1h and Atp6v1e1 and Atp6v1c2 and Atp6v1g2 and Atp6v1a and Atp6v1b2) or (Atp6v1d and Atp6v1f and Atp6v1g2 and Atp6v1e1 and Atp6v1c2 and Atp6v1b1 and Atp6v1a and Atp6v1h) or (Atp6v1d and Atp6v1h and Atp6v1f and Atp6v1e1 and Atp6v1c1 and Atp6v1g2 and Atp6v1a and Atp6v1b2) or (Atp6v1d and Atp6v1f and Atp6v1h and Atp6v1a and Atp6v1e2 and Atp6v1g1 and Atp6v1c1 and Atp6v1b2) or (Atp6v1d and Atp6v1f and Atp6v1g2 and Atp6v1e2 and Atp6v1h and Atp6v1c1 and Atp6v1a and Atp6v1b2) or (Atp6v1d and Atp6v1f and Atp6v1g2 and Atp6v1b1 and Atp6v1e2 and Atp6v1h and Atp6v1a and Atp6v1c1) or (Atp6v1d and Atp6v1f and Atp6v1g2 and Atp6v1b1 and Atp6v1e2 and Atp6v1h and Atp6v1c1 and Atp6v1a) or (Atp6v1d and Atp6v1f and Atp6v1c1 and Atp6v1b1 and Atp6v1a and Atp6v1e2 and Atp6v1h and Atp6v1g3) or (Atp6v1d and Atp6v1f and Atp6v1g2 and Atp6v1e1 and Atp6v1c2 and Atp6v1a and Atp6v1h and Atp6v1b2) or (Atp6v1d and Atp6v1f and Atp6v1h and Atp6v1c1 and Atp6v1a and Atp6v1e2 and Atp6v1g1 and Atp6v1b2) or (Atp6v1d and Atp6v1f and Atp6v1g3 and Atp6v1c2 and Atp6v1e2 and Atp6v1h and Atp6v1a and Atp6v1b2) or (Atp6v1d and Atp6v1f and Atp6v1c1 and Atp6v1b1 and Atp6v1a and Atp6v1e2 and Atp6v1h and Atp6v1g1) or (Atp6v1d and Atp6v1f and Atp6v1e1 and Atp6v1c1 and Atp6v1b1 and Atp6v1a and Atp6v1h and Atp6v1g1) or (Atp6v1d and Atp6v1h and Atp6v1f and Atp6v1g2 and Atp6v1e1 and Atp6v1c2 and Atp6v1b1 and Atp6v1a) or (Atp6v1d and Atp6v1f and Atp6v1c2 and Atp6v1b1 and Atp6v1a and Atp6v1e2 and Atp6v1h and Atp6v1g1) or (Atp6v1d and Atp6v1f and Atp6v1g3 and Atp6v1e1 and Atp6v1c2 and Atp6v1b1 and Atp6v1a and Atp6v1h) or (Atp6v1d and Atp6v1f and Atp6v1g2 and Atp6v1b1 and Atp6v1e1 and Atp6v1a and Atp6v1h and Atp6v1c1) or (Atp6v1d and Atp6v1h and Atp6v1f and Atp6v1e1 and Atp6v1g2 and Atp6v1a and Atp6v1c1 and Atp6v1b2) or (Atp6v1d and Atp6v1h and Atp6v1f and Atp6v1b1 and Atp6v1e2 and Atp6v1g3 and Atp6v1a and Atp6v1c1) or (Atp6v1d and Atp6v1f and Atp6v1g2 and Atp6v1a and Atp6v1e2 and Atp6v1h and Atp6v1c1 and Atp6v1b2) or (Atp6v1d and Atp6v1h and Atp6v1f and Atp6v1c2 and Atp6v1b1 and Atp6v1e2 and Atp6v1g3 and Atp6v1a) or (Atp6v1d and Atp6v1h and Atp6v1f and Atp6v1g3 and Atp6v1b1 and Atp6v1e2 and Atp6v1a and Atp6v1c1) or (Atp6v1d and Atp6v1f and Atp6v1a and Atp6v1e2 and Atp6v1h and Atp6v1g3 and Atp6v1c1 and Atp6v1b2) or (Atp6v1d and Atp6v1f and Atp6v1g2 and Atp6v1c1 and Atp6v1b1 and Atp6v1a and Atp6v1e2 and Atp6v1h) or (Atp6v1d and Atp6v1h and Atp6v1f and Atp6v1e1 and Atp6v1c2 and Atp6v1b1 and Atp6v1a and Atp6v1g3) or (Atp6v1d and Atp6v1h and Atp6v1f and Atp6v1e1 and Atp6v1b1 and Atp6v1a and Atp6v1g1 and Atp6v1c1) or (Atp6v1d and Atp6v1h and Atp6v1f and Atp6v1e1 and Atp6v1a and Atp6v1g3 and Atp6v1c1 and Atp6v1b2) or (Atp6v1d and Atp6v1f and Atp6v1h and Atp6v1e1 and Atp6v1c2 and Atp6v1b1 and Atp6v1a and Atp6v1g1) or (Atp6v1d and Atp6v1f and Atp6v1b1 and Atp6v1a and Atp6v1e2 and Atp6v1h and Atp6v1g3 and Atp6v1c1) or (Atp6v1d and Atp6v1f and Atp6v1c2 and Atp6v1b1 and Atp6v1a and Atp6v1e2 and Atp6v1h and Atp6v1g3) or (Atp6v1d and Atp6v1h and Atp6v1f and Atp6v1g3 and Atp6v1e1 and Atp6v1c1 and Atp6v1b1 and Atp6v1a) or (Atp6v1d and Atp6v1f and Atp6v1g2 and Atp6v1b1 and Atp6v1e1 and Atp6v1c1 and Atp6v1a and Atp6v1h) or (Atp6v1d and Atp6v1h and Atp6v1f and Atp6v1g2 and Atp6v1e1 and Atp6v1c2 and Atp6v1a and Atp6v1b2) or (Atp6v1d and Atp6v1f and Atp6v1b1 and Atp6v1g3 and Atp6v1h and Atp6v1e1 and Atp6v1c1 and Atp6v1a)).
- hyaluronan [cytosol] ⇌ hyaluronan [lysosome]. BiGGRxn76, encoded by Hyal2 or Hyal1 or Hyal3 or Hyal4 or Cemip2 or LOC100759710 or LOC100759996 or LOC100760289 or Cemip or LOC100764094 or LOC100767253 or LOC103158809.
- choline phosphate c5h13no4p [cytosol] ⇌ choline phosphate c5h13no4p [lysosome]. choline phosphate intracellular transport, no gene assigned.
- CoA [cytosol] ⇌ CoA [lysosome]. CoA transport in lysosome via diffusion, no gene assigned.
- chondroitin sulfate a (galnac4s-glca) proteoglycan [extracellular space] → chondroitin sulfate a (galnac4s-glca) proteoglycan [lysosome]. chondroitin sulfate A transport, extracellular to lysosome, no gene assigned.
- chondroitin sulfate b / dermatan sulfate (idoa2s-galnac4s) proteoglycan [extracellular space] → chondroitin sulfate b / dermatan sulfate (idoa2s-galnac4s) proteoglycan [lysosome]. chondroitin sulfate B transport, extracellular to lysosome, no gene assigned.
- chondroitin sulfate c (galnac6s-glca) proteoglycan [extracellular space] → chondroitin sulfate c (galnac6s-glca) proteoglycan [lysosome]. chondroitin sulfate C transport, extracellular to lysosome, no gene assigned.
- chondroitin sulfate d (glcnac6s-glca2s) proteoglycan [extracellular space] → chondroitin sulfate d (glcnac6s-glca2s) proteoglycan [lysosome]. chondroitin sulfate D transport, extracellular to lysosome, no gene assigned.
- chondroitin sulfate e (galnac4,6dis-glca) proteoglycan [extracellular space] → chondroitin sulfate e (galnac4,6dis-glca) proteoglycan [lysosome]. chondroitin sulfate E transport, extracellular to lysosome, no gene assigned.
- 7,8-dihydrofolate [cytosol] ⇌ 7,8-dihydrofolate [lysosome]. dihydrofolate reversible lysosomal transport, no gene assigned.
- digalactosylceramide [cytosol] ⇌ digalactosylceramide [lysosome]. digalside hs intracellular transport, no gene assigned.
- l-fucose [lysosome] → l-fucose [cytosol]. L-fucose efflux from lysosome, no gene assigned.
- d-galactose [lysosome] → d-galactose [cytosol]. galactose efflux from lysosome, no gene assigned.
- globoside [cytosol] ⇌ globoside [lysosome]. globoside intracellular transport, no gene assigned.
- d-glucose [lysosome] → d-glucose [cytosol]. glucose efflux from lysosome, no gene assigned.
- H+ [cytosol] + d-glucuronate [cytosol] ⇌ H+ [lysosome] + d-glucuronate [lysosome]. glucuronate transport, lysososme, encoded by Slc17a5.
- l-glutamate(1-) [lysosome] → l-glutamate(1-) [cytosol]. Glutamate transport, lysosomal, no gene assigned.
- ganglioside gm1 [extracellular space] → ganglioside gm1 [lysosome]. Ganglioside Gm1 Endocytosis, no gene assigned.
- guanosine [lysosome] ⇌ guanosine [cytosol]. guanosine facilated transport from lysosome, encoded by Slc29a3.
- h2o [cytosol] ⇌ h2o [lysosome]. H2O transport, lysosomal, no gene assigned.
- heparan sulfate proteoglycan [extracellular space] → heparan sulfate proteoglycan [lysosome]. heparan sulfate transport, extracellular to lysosome, no gene assigned.
- H+ [cytosol] + l-iduronate [cytosol] ⇌ H+ [lysosome] + l-iduronate [lysosome]. iduronate transport into lysososme, encoded by Slc17a5.
- keratan sulfate ii (core 2-linked) [extracellular space] → keratan sulfate ii (core 2-linked) [lysosome]. keratan sulfate II (core 2) transport, extracellular to lysosome, no gene assigned.
- keratan sulfate ii (core 4-linked) [extracellular space] → keratan sulfate ii (core 4-linked) [lysosome]. keratan sulfate II (core 4) transport, extracellular to lysosome, no gene assigned.
- keratan sulfate i [extracellular space] → keratan sulfate i [lysosome]. keratan sulfate I transport, extracellular to lysosome, no gene assigned.
- lactose [cytosol] → lactose [lysosome]. lactose transport from cytosol to lysosome (via autophagocytosis), no gene assigned.
- d-mannose [lysosome] → d-mannose [cytosol]. mannose efflux from lysosome, no gene assigned.
- n-acetyl-beta-d-glucosaminyl-1,2-alpha-d-mannosyl-1,3-(n-acetyl-beta-d-glucosaminyl-1,2-alpha-d-mannosyl-1,6)-(n-acetyl-beta-d-glucosaminyl-1,4)-beta-d-mannosyl-1,4-n-acetyl-beta-d-glucosaminyl-r [extracellular space] → n-acetyl-beta-d-glucosaminyl-1,2-alpha-d-mannosyl-1,3-(n-acetyl-beta-d-glucosaminyl-1,2-alpha-d-mannosyl-1,6)-(n-acetyl-beta-d-glucosaminyl-1,4)-beta-d-mannosyl-1,4-n-acetyl-beta-d-glucosaminyl-r [lysosome]. n2m2nmasn transport, extracellular to lysosome, no gene assigned.
- rtotal c [cytosol] ⇌ rtotal c [lysosome]. fatty acid intracellular transport, no gene assigned.
- pa6 [extracellular space] → pa6 [lysosome]. s2l2fn2m2masn transport, extracellular to lysosome, no gene assigned.
- sulfate [lysosome] ⇌ sulfate [cytosol]. Sulfate transport (lysosome), no gene assigned.
- sphingosine cytosol [cytosol] ⇌ sphingosine cytosol [lysosome]. sphingosine intracellular transport, no gene assigned.
- sphingomyelin betaine [cytosol] ⇌ sphingomyelin betaine [lysosome]. sphingomyelin intracellular transport, no gene assigned.
- amp c10h12n5o7p [lysosome] ⇌ amp c10h12n5o7p [cytosol]. SameRxns112, no gene assigned.
- deoxyguanosine [lysosome] ⇌ deoxyguanosine [cytosol]. SameRxns113, no gene assigned.
- DGMP [lysosome] ⇌ dgmp c10h12n5o7p [cytosol]. SameRxns114, no gene assigned.
- gmp c10h12n5o8p [lysosome] ⇌ gmp c10h12n5o8p [cytosol]. SameRxns115, no gene assigned.
- 2-deoxyadenosine [lysosome] ⇌ deoxyadenosine [cytosol]. SameRxns116, no gene assigned.
- ump c9h11n2o9p [lysosome] ⇌ ump c9h11n2o9p [cytosol]. SameRxns119, no gene assigned.
- 2'-deoxycytidine [lysosome] ⇌ deoxycytidine [cytosol]. SameRxns120, no gene assigned.
- dtmp c10h13n2o8p [lysosome] ⇌ dtmp c10h13n2o8p [cytosol]. SameRxns121, no gene assigned.
- 5,6,7,8-tetrahydrofolate [cytosol] ⇌ 5,6,7,8-tetrahydrofolate [lysosome]. 5,6,7,8-Tetrahydrofolate transport, diffusion, lysosomal, no gene assigned.
- thymidine c10h14n2o5 [lysosome] ⇌ thymidine c10h14n2o5 [cytosol]. thymidine facilated transport from lysosome, encoded by Slc29a3.
- uridine [lysosome] ⇌ uridine [cytosol]. Uridine facilated transport from lysosome, encoded by Slc29a3.
- chsterol c [lysosome] ⇌ chsterol c [cytosol]. cholesterol vesicular transport, no gene assigned.
- phosphate [lysosome] → phosphate [cytosol]. Facilitated diffusion, no gene assigned.
- aldehydo-d-xylose [lysosome] → aldehydo-d-xylose [cytosol]. Xylose efflux from lysosome, no gene assigned.
- dcmp c9h12n3o7p [cytosol] ⇌ DCMP [lysosome]. dCMP transport to lysosol, no gene assigned.
- dephospho coenzyme a [lysosome] ⇌ dephospho-coa [cytosol]. Transport of Dephospho Coenzyme A via Diffusion, Lysosomal, no gene assigned.
- damp c10h12n5o6p [cytosol] ⇌ damp(2-) [lysosome]. HMR_8491, no gene assigned.
- gd1b [cytosol] ⇌ gd1b [lysosome]. Transport of Gd1B, no gene assigned.
- adenosine 3',5'-bismonophosphate [lysosome] → adenosine 3',5'-bismonophosphate [cytosol]. Adenosine 3', 5'-Bisphosphate Lysosome Transport, no gene assigned.

Subsystem: TRANSPORT, LYSOSOMAL